225992.5 (emmamglass/ProbioticsAndWomensHealth): Terpenoid backbone biosynthesis
Organism: Comamonas kerstersii
11 reactions and 10 genes.
The model file names no subsystems; reactions are grouped by the subsystem or pathway that their identifiers have in BiGG, VMH, KEGG or MetaCyc, so a group may be only a fragment of its pathway.
The model names genes by KEGG entries, such as cke:B5M06_01135. These are probably homologs, not this organism's own genes.

- 2-C-methyl-D-erythritol2-4-cyclodiphosphate + 2 H+ + 2 Reducedferredoxin ⇌ 1-Hydroxy-2-methyl-2-butenyl 4-diphosphate + H2O + 2 Oxidizedferredoxin in the cytosol. (E)-4-hydroxy-3-methylbut-2-en-1-yl-diphosphate:oxidized ferredoxin (EC 1.17.7.1), encoded by cke:B5M06_01135.
- NADH + H+ + 1-Hydroxy-2-methyl-2-butenyl 4-diphosphate → DMAPP + H2O + NAD in the cytosol. (E)-4-hydroxy-3-methylbut-2-en-1-yl diphosphate reductase (EC 1.17.1.2), encoded by sth:STH1670 or cke:B5M06_09380.
- Isopentenyldiphosphate + DMAPP → PPi + H+ + Geranyldiphosphate in the cytosol. (2E,6E)-farnesyl diphosphate synthetase (EC 2.5.1.1), encoded by cke:B5M06_10425.
- Geranyldiphosphate + Isopentenyldiphosphate → Farnesyldiphosphate + PPi + H+ in the cytosol. (2E,6E)-farnesyl diphosphate synthase (EC 2.5.1.10), encoded by cke:B5M06_10425.
- 5 Isopentenyldiphosphate + Farnesyldiphosphate → 5 PPi + 5 H+ + Farnesylfarnesylgeraniol in the cytosol. (2E,6E)-Farnesyl-Diphosphate:Isopentenyl-Diphosphate Farnesyltranstransferase (Adding 5 Isopentenyl Units) (EC 2.5.1.90), encoded by cke:B5M06_08055.
- Isopentenyldiphosphate ⇌ DMAPP in the cytosol. Isopentenylpyrophosphate Isomerase (EC 5.3.3.2), encoded by mut:GVT53_08920.
- NADPH + H+ + 1-Hydroxy-2-methyl-2-butenyl 4-diphosphate → Isopentenyldiphosphate + H2O + NADP in the cytosol. (E)-4-hydroxy-3-methylbut-2-en-1-yl diphosphate reductase (EC 1.17.1.2), encoded by sth:STH1670 or cke:B5M06_09380.
- trans,trans,cis-Geranylgeranyl diphosphate + 7 Isopentenyldiphosphate → 7 PPi + 7 H+ + Bactoprenyl diphosphate in the cytosol. Di-Trans,Poly-Cis-Decaprenyl-Diphosphate:Isopentenyl-Diphosphate (EC 2.5.1.31), encoded by cke:B5M06_11250.
- 2-C-methyl-D-erythritol4-phosphate + NADP ⇌ NADPH + H+ + 1-deoxy-D-xylulose5-phosphate in the cytosol. 1-Deoxy-D-xylulose-5-phosphate isomeroreductase (EC 1.1.1.267), encoded by cke:B5M06_11260.
- CMP + 2-C-methyl-D-erythritol2-4-cyclodiphosphate → 2-phospho-4--cytidine5-diphospho-2-C-methyl-D-erythritol in the cytosol. 2-C-methyl-D-erythritol 2,4-cyclodiphosphate synthase (EC 4.6.1.12), encoded by cke:B5M06_00445.
- 4--cytidine5-diphospho-2-C-methyl-D-erythritol + ATP ⇌ ADP + H+ + 2-phospho-4--cytidine5-diphospho-2-C-methyl-D-erythritol in the cytosol. Cdp-Me Kinase (EC 2.7.1.148), encoded by cke:B5M06_02945.

Genes: cke:B5M06_01135, sth:STH1670, cke:B5M06_09380, cke:B5M06_11250, cke:B5M06_11260, cke:B5M06_10425, cke:B5M06_00445, mut:GVT53_08920, cke:B5M06_08055, cke:B5M06_02945